output_orthofinder_from_sf301 (PaulineGHG/aucomana): L-isoleucine biosynthesis III
Organism: an organism or community that the file does not name
4 reactions and 7 genes.

reaction | equation | compartment | EC | gene rule | PMID
2-aceto-2-hydroxy-butyrate synthase | H+ + pyruvate + 2-oxobutanoate -> (S)-2-aceto-2-hydroxybutanoate + CO2 | cytosol | - | (ECIAI1_3847) or (ECIAI1_3846) or (ECIAI1_0077) or (ECIAI1_0078) | -
ketol-acid reductoisomerase | H+ + (S)-2-aceto-2-hydroxybutanoate + NADPH -> (R)-2,3-dihydroxy-3-methylpentanoate + NADP+ | cytosol | - | ECIAI1_3961 | -
2,3-Dihydroxy-3-methylvalerate dehydratase | (R)-2,3-dihydroxy-3-methylpentanoate -> H2O + (3S)-3-methyl-2-oxopentanoate | cytosol | - | ECIAI1_3958 | -
branched-chain amino-acid aminotransferase | L-isoleucine + 2-oxoglutarate <-> L-glutamate + (3S)-3-methyl-2-oxopentanoate | cytosol | - | ECIAI1_3957 | -